A KEGG organism pathway
Organism: Pseudomonas sp. RU47 (Prokaryotes > Bacteria > other Gammaproteobacteria > Pseudomonas)
Derived from the reference map by orthology, which does not show that the pathway is active here.
Only part of this genome's gene assignments is listed here.

Reaction sequence 1 (genes listed for only part of it):
1. D-Fructose 6-phosphate => D-Glucosamine 6-phosphate. Reaction R00768.
2. D-Glucosamine 6-phosphate => alpha-D-Glucosamine 1-phosphate. Reaction R02060.
3. alpha-D-Glucosamine 1-phosphate => N-Acetyl-alpha-D-glucosamine 1-phosphate. Acetyl-CoA + alpha-D-Glucosamine 1-phosphate <=> CoA + N-Acetyl-alpha-D-glucosamine 1-phosphate (R05332, EC 2.3.1.157). Catalysed by bifunctional UDP-N-acetylglucosamine pyrophosphorylase / glucosamine-1-phosphate N-acetyltransferase: glmU (CCX46_29975).
4. N-Acetyl-alpha-D-glucosamine 1-phosphate => UDP-N-acetyl-alpha-D-glucosamine. UTP + N-Acetyl-alpha-D-glucosamine 1-phosphate <=> Diphosphate + UDP-N-acetyl-alpha-D-glucosamine (R00416, EC 2.7.7.23). Catalysed by bifunctional UDP-N-acetylglucosamine pyrophosphorylase / glucosamine-1-phosphate N-acetyltransferase: glmU.
5. UDP-N-acetyl-alpha-D-glucosamine => UDP-N-acetyl-3-(1-carboxyvinyl)-D-glucosamine. Phosphoenolpyruvate + UDP-N-acetyl-alpha-D-glucosamine <=> UDP-N-acetyl-3-(1-carboxyvinyl)-D-glucosamine + Orthophosphate (R00660, EC 2.5.1.7). Catalysed by UDP-N-acetylglucosamine 1-carboxyvinyltransferase: murA (CCX46_04395).
6. UDP-N-acetyl-3-(1-carboxyvinyl)-D-glucosamine => UDP-N-acetylmuramate. Reaction R03191 or R03192.

Reaction sequence 2 (genes listed for only part of it):
1. alpha-D-Glucose => alpha-D-Glucose 6-phosphate. Reaction R01786 or R02189.
2. alpha-D-Glucose 6-phosphate => D-Glucose 1-phosphate. D-Glucose 1-phosphate <=> alpha-D-Glucose 6-phosphate (R00959, EC 5.4.2.2). Catalysed by phosphoglucomutase: CCX46_13960.
3. D-Glucose 1-phosphate => UDP-glucose. UTP + D-Glucose 1-phosphate <=> Diphosphate + UDP-glucose (R00289, EC 2.7.7.9). Catalysed by UTP--glucose-1-phosphate uridylyltransferase: galU (CCX46_13245), galU (CCX46_20070).

Reaction sequence 3 (genes listed for only part of it):
1. D-Fructose 6-phosphate <=> D-Mannose 6-phosphate. D-Mannose 6-phosphate <=> D-Fructose 6-phosphate (R00772, EC 5.3.1.8). Catalysed by mannose-1-phosphate guanylyltransferase / mannose-6-phosphate isomerase: CCX46_29920.
2. D-Mannose 6-phosphate => D-Mannose 1-phosphate. Reaction R01818.
3. D-Mannose 1-phosphate => GDP-mannose. GTP + D-Mannose 1-phosphate <=> Diphosphate + GDP-mannose (R00885, EC 2.7.7.13). Catalysed by mannose-1-phosphate guanylyltransferase / mannose-6-phosphate isomerase: CCX46_29920.

Reaction sequence 4 (genes listed for only part of it):
1. D-Glucose 1-phosphate => CDP-glucose. CTP + D-Glucose 1-phosphate <=> Diphosphate + CDP-glucose (R00956, EC 2.7.7.33). Catalysed by glucose-1-phosphate cytidylyltransferase: rfbF (CCX46_07755).
2. CDP-glucose => CDP-4-dehydro-6-deoxy-D-glucose. CDP-glucose <=> CDP-4-dehydro-6-deoxy-D-glucose + H2O (R02426, EC 4.2.1.45). Catalysed by CDP-glucose 4,6-dehydratase: rfbG (CCX46_07760).
3. CDP-4-dehydro-6-deoxy-D-glucose => CDP-4-dehydro-3,6-dideoxy-D-glucose. Reaction R03391 or R03392.
4. CDP-4-dehydro-3,6-dideoxy-D-glucose => CDP-abequose. Reaction R08711.

Further reactions:
- UDP-N-acetyl-alpha-D-glucosamine => UDP-2-acetamido-2,6-dideoxy-beta-L-arabino-hexos-4-ulose. UDP-N-acetyl-alpha-D-glucosamine <=> UDP-2-acetamido-2,6-dideoxy-beta-L-arabino-hexos-4-ulose + H2O (R09697, EC 4.2.1.115). Catalysed by UDP-N-acetylglucosamine 4,6-dehydratase: pseB (CCX46_07795).
- dTDP-glucose => dTDP-4-oxo-6-deoxy-D-glucose. dTDP-glucose <=> dTDP-4-oxo-6-deoxy-D-glucose + H2O (R06513, EC 4.2.1.46). Catalysed by dTDP-glucose 4,6-dehydratase: rfbB (CCX46_21225).
- GDP-mannose => GDP-4-dehydro-6-deoxy-D-mannose. GDP-mannose <=> GDP-4-dehydro-6-deoxy-D-mannose + H2O (R00888, EC 4.2.1.47). Catalysed by GDPmannose 4,6-dehydratase: gmd (CCX46_29915).
- 3-Deoxy-D-manno-octulosonate 8-phosphate => 3-Deoxy-D-manno-octulosonate. 3-Deoxy-D-manno-octulosonate 8-phosphate + H2O <=> 3-Deoxy-D-manno-octulosonate + Orthophosphate (R03350, EC 3.1.3.45). Catalysed by 3-deoxy-D-manno-octulosonate 8-phosphate phosphatase (KDO 8-P phosphatase): CCX46_04355.
- N-Acetylmuramic acid 6-phosphate => N-Acetylmuramate. N-Acetylmuramic acid 6-phosphate + H2O <=> N-Acetylmuramate + Orthophosphate (R11785, EC 3.1.3.105). Catalysed by N-acetyl-D-muramate 6-phosphate phosphatase: CCX46_21295.
- UDP-glucuronate <=> UDP-D-galacturonate (R01385, EC 5.1.3.6). Catalysed by UDP-glucuronate 4-epimerase: CCX46_14450.
- alpha-D-Glucose 6-phosphate <=> D-Fructose 6-phosphate (R13199, EC 5.3.1.9). Catalysed by glucose-6-phosphate isomerase: CCX46_25460.

Name of this pathway: Biosynthesis of nucleotide sugars - Pseudomonas sp. RU47
KEGG pathway psru01250
Class: Pathway map

Modules complete in this genome:
- CMP-KDO biosynthesis, ribulose-5P => CMP-KDO (M00063)
- UDP-Glc biosynthesis, Glc => UDP-Glc (M00549)
- Und-P-alpha-L-Ara4N biosynthesis, UDP-Glc => UDP-L-Ara4FN => Und-P-alpha-L-Ara4N (M00761)
- dTDP-L-Rha biosynthesis, Glc-1P => dTDP-L-Rha (M00793)
- UDP-GlcNAc biosynthesis, prokaryotes, Fru-6P => UDP-GlcNAc (M00909)
- UDP-MurNAc biosynthesis, Fru-6P => UDP-MurNAc (M00995)
- UDP-GlcA/GalA biosynthesis, UDP-Glc => UDP-GlcA => UDP-GalA (M00999)
- UDP-MurNAc biosynthesis, anhMurNAc => UDP-MurNAc (M00996)
- GDP-Man biosynthesis, Fru-6P => GDP-Man (M01000)
- GDP-D-Rha biosynthesis, GDP-Man => GDP-D-Rha (M01018)
